One subsystem of SRR9219946.asm1 (Gibbons-Lab/2021_microbiome_course_data), a genome-scale metabolic model of an organism or community that the file does not name: 401 reactions and 326 genes (part 2 of 3).
The model file names no subsystems; reactions are grouped by the subsystem or pathway that their identifiers have in BiGG, VMH, KEGG or MetaCyc, so a group may be only a fragment of its pathway.

- ATP [cytosol] + D-Glucose [periplasm] + H2O [cytosol] → ADP [cytosol] + D-Glucose [cytosol] + H+ [cytosol] + Phosphate [cytosol]. D-glucose transport via ABC system (periplasm) (EC 3.6.3.17), encoded by (k141_53_103 and k141_53_104) or (k141_131_101 and k141_131_102 and k141_131_103).
- D-Glucose [periplasm] + H+ [periplasm] → D-Glucose [cytosol] + H+ [cytosol]. D-glucose transport in via proton symport (periplasm), encoded by k141_64_35.
- ATP [cytosol] + L-Glutamine [periplasm] + H2O [cytosol] → ADP [cytosol] + L-Glutamine [cytosol] + H+ [cytosol] + Phosphate [cytosol]. L-glutamine transport via ABC system (periplasm) (EC 3.6.3.21), encoded by (k141_134_248 and k141_60_304) or (k141_117_5 and k141_117_6 and k141_117_7).
- ATP [cytosol] + L-Glutamate [periplasm] + H2O [cytosol] → ADP [cytosol] + L-Glutamate [cytosol] + H+ [cytosol] + Phosphate [cytosol]. L-glutamate transport via ABC system (periplasm) (EC 3.6.3.21), encoded by (k141_134_245 and k141_134_246 and k141_134_247 and k141_134_248) or (k141_66_135 and k141_66_136 and k141_66_137 and k141_66_138).
- 4-Aminobutanoate [cytosol] + L-Glutamate [periplasm] ⇌ 4-Aminobutanoate [periplasm] + L-Glutamate [cytosol]. 4-aminobutyrate/glutamate antiport (periplasm), encoded by k141_26_2.
- 4-Aminobutanoate [periplasm] + H+ [periplasm] → 4-Aminobutanoate [cytosol] + H+ [cytosol]. 4-aminobutyrate transport in via proton symport (periplasm), encoded by k141_64_335.
- L-Glutamate [periplasm] + H+ [periplasm] → L-Glutamate [cytosol] + H+ [cytosol]. L-glutamate transport via proton symport, reversible (periplasm), encoded by k141_64_20 or k141_92_72.
- L-Glutamate [periplasm] + Sodium [periplasm] → L-Glutamate [cytosol] + Sodium [cytosol]. Na+/glutamate symport (periplasm), encoded by k141_129_4 or k141_64_20.
- D-Glyceraldehyde [periplasm] ⇌ D-Glyceraldehyde [cytosol]. Glyceraldehyde facilitated diffusion (periplasm), encoded by k141_157_94.
- ATP [cytosol] + Glycerol 2-phosphate [periplasm] + H2O [cytosol] → ADP [cytosol] + Glycerol 2-phosphate [cytosol] + H+ [cytosol] + Phosphate [cytosol]. Sn-Glycerol 2-phosphate transport via ABC system (periplasm), encoded by k141_53_101 and k141_53_102 and k141_53_103 and k141_53_104.
- ATP [cytosol] + Glycerol 3-phosphate [periplasm] + H2O [cytosol] → ADP [cytosol] + Glycerol 3-phosphate [cytosol] + H+ [cytosol] + Phosphate [cytosol]. Sn-Glycerol 3-phosphate transport via ABC system (periplasm) (EC 3.6.3.20), encoded by k141_53_101 and k141_53_102 and k141_53_103 and k141_53_104.
- Glycerol 3-phosphate [periplasm] + Phosphate [cytosol] → Glycerol 3-phosphate [cytosol] + Phosphate [periplasm]. Glycerol-3-phosphate : phosphate antiporter (periplasm), encoded by k141_131_9.
- (R)-Glycerate [periplasm] + H+ [periplasm] → (R)-Glycerate [cytosol] + H+ [cytosol]. D-glycerate transport via proton symport, reversible (periplasm), encoded by k141_134_112 or k141_64_209.
- Glycolate [periplasm] + H+ [periplasm] → Glycolate [cytosol] + H+ [cytosol]. Glycolate transport via proton symport, reversible (periplasm), encoded by k141_16_41 or k141_39_58.
- Glycolate [periplasm] + Sodium [periplasm] → Glycolate [cytosol] + Sodium [cytosol]. Glycolate transport via sodium symport (periplasm), encoded by k141_92_62.
- Glycerol [cytosol] ⇌ Glycerol [periplasm]. Glycerol transport via channel (periplasm), encoded by k141_157_94 (can also be spontaneous).
- Guanine [periplasm] + H+ [periplasm] → Guanine [cytosol] + H+ [cytosol]. Guanine transport in via proton symport (periplasm), encoded by k141_116_49 or k141_129_3 or k141_35_17 or k141_64_98.
- Guanine [periplasm] ⇌ Guanine [cytosol]. Guanine transport via diffusion (periplasm), encoded by k141_129_3 or k141_64_101 or k141_92_59.
- H2O [periplasm] ⇌ H2O [cytosol]. H2O transport via diffusion (periplasm), encoded by k141_117_80 (can also be spontaneous).
- Hydrogen [periplasm] ⇌ Hydrogen [cytosol]. Hydrogen transport diffusion (periplasm), encoded by (k141_111_33 and k141_164_95) (can also be spontaneous).
- 3 Hydroxy 4 acetylthiobutanoic acid [periplasm] ⇌ 3 Hydroxy 4 acetylthiobutanoic acid [cytosol]. S 3 Hydroxyacetylthio acid transport diffusion C40   periplasm, no gene assigned.
- 3-hydroxycinnamic acid [periplasm] + H+ [periplasm] → 3-hydroxycinnamic acid [cytosol] + H+ [cytosol]. 3-hydroxycinnamic acid transport via proton symport, reversible (periplasm), encoded by k141_203_134.
- H+ [periplasm] + Hexanoate (n-C6:0) [periplasm] → H+ [cytosol] + Hexanoate (n-C6:0) [cytosol]. Hexanoate transport via proton symport, reversible (periplasm), encoded by k141_131_28.
- ATP [cytosol] + H2O [cytosol] + L-Histidine [periplasm] → ADP [cytosol] + H+ [cytosol] + L-Histidine [cytosol] + Phosphate [cytosol]. L-histidine transport via ABC system (periplasm) (EC 3.6.3.21), encoded by (k141_111_56 and k141_111_57 and k141_111_58 and k141_111_59) or (k141_134_245 and k141_134_246 and k141_134_247 and k141_134_248) or (k141_203_162 and k141_53_100 and k141_53_98 and k141_53_99).
- H+ [periplasm] + L-Histidine [periplasm] → H+ [cytosol] + L-Histidine [cytosol]. L-histidine reversible transport via proton symport (periplasm), encoded by k141_148_275 or k141_53_80.
- H+ [periplasm] + L-Homoserine [cytosol] → H+ [cytosol] + L-Homoserine [periplasm]. L-homoserineserine efflux via proton symport, encoded by k141_117_9 or k141_152_25.
- 3-(3-hydroxy-phenyl)propionate [periplasm] + H+ [periplasm] → 3-(3-hydroxy-phenyl)propionate [cytosol] + H+ [cytosol]. 3-(3-hydroxyphenyl)propionate transport via proton symport, reversible (periplasm), encoded by k141_203_134.
- H+ [periplasm] + Hypoxanthine [periplasm] → H+ [cytosol] + Hypoxanthine [cytosol]. Hypoxanthine transport in via proton symport (periplasm), encoded by k141_116_49 or k141_35_17.
- Hypoxanthine [periplasm] ⇌ Hypoxanthine [cytosol]. Hypoxanthine transport (periplasm), encoded by k141_64_101 or k141_92_59.
- H+ [periplasm] + Isocitrate [periplasm] → H+ [cytosol] + Isocitrate [cytosol]. Isocitrate transport in via proton symport, encoded by k141_60_376.
- H+ [periplasm] + L-Idonate [periplasm] → H+ [cytosol] + L-Idonate [cytosol]. L-idonate transport via proton symport, reversible (periplasm) (EC 3.6.3), encoded by k141_40_57.
- H+ [periplasm] + Indole [periplasm] → H+ [cytosol] + Indole [cytosol]. Indole transport via proton symport, irreversible (periplasm), encoded by k141_203_31 or (k141_134_241 and k141_134_242) or (k141_134_241 and k141_134_28) or (k141_203_31 and k141_53_5) or (k141_134_241 and k141_134_242 and k141_134_28).
- H+ [periplasm] + Indole [periplasm] → H+ [cytosol] + Indole [cytosol]. Indole transport via proton symport, reversible (periplasm), encoded by k141_134_146.
- Myo-Inositol [periplasm] + Sodium [periplasm] → Myo-Inositol [cytosol] + Sodium [cytosol]. Na+/myo-inositol symporter (periplasm), encoded by k141_116_16.
- ATP [cytosol] + H2O [cytosol] + Isethionic acid [periplasm] → ADP [cytosol] + H+ [cytosol] + Isethionic acid [cytosol] + Phosphate [cytosol]. Isethionate transport via ABC system (periplasm), encoded by k141_164_124 or k141_203_125 or (k141_164_124 and k141_164_127) or (k141_203_124 and k141_203_125) or (k141_164_124 and k141_164_126 and k141_164_127) or (k141_203_124 and k141_203_125 and k141_203_126).
- L-alanine-D-glutamate [periplasm] + H+ [periplasm] → L-alanine-D-glutamate [cytosol] + H+ [cytosol]. L-alanyl-D-glutamate transport in via proton symport (periplasm), encoded by k141_53_36 or k141_60_24 or k141_66_100 or k141_92_122.
- L-alanine-L-glutamate [periplasm] + H+ [periplasm] → L-alanine-L-glutamate [cytosol] + H+ [cytosol]. L-alanyl-L-glutamate transport in via proton symport (periplasm), encoded by k141_53_36 or k141_60_24 or k141_66_100 or k141_92_122.
- H+ [periplasm] + Lipoate [periplasm] → H+ [cytosol] + Lipoate [cytosol]. Lipoate transport via proton symport (periplasm), no gene assigned.
- H+ [periplasm] + L-Lyxose [periplasm] → H+ [cytosol] + L-Lyxose [cytosol]. L-Lyxose transport via proton symport (periplasm), encoded by k141_157_36.
- H+ [periplasm] + L-Lactate [periplasm] → H+ [cytosol] + L-Lactate [cytosol]. L-lactate reversible transport via proton symport (periplasm), encoded by k141_16_41 or k141_39_58.
- 2 H+ [periplasm] + D-Malate [periplasm] → 2 H+ [cytosol] + D-Malate [cytosol]. D-Malate transport via proton symport (2 H) (periplasm), encoded by k141_33_8.
- ATP [cytosol] + H2O [cytosol] + Maltohexaose [periplasm] → ADP [cytosol] + H+ [cytosol] + Maltohexaose [cytosol] + Phosphate [cytosol]. Maltohexaose transport via ABC system (periplasm), encoded by k141_92_27 and k141_92_28 and k141_92_29 and k141_92_30.
- ATP [cytosol] + H2O [cytosol] + Maltopentaose [periplasm] → ADP [cytosol] + H+ [cytosol] + Maltopentaose [cytosol] + Phosphate [cytosol]. Maltopentaose transport via ABC system (periplasm), encoded by k141_92_27 and k141_92_28 and k141_92_29 and k141_92_30.
- ATP [cytosol] + H2O [cytosol] + Maltotriose [periplasm] → ADP [cytosol] + H+ [cytosol] + Maltotriose [cytosol] + Phosphate [cytosol]. Maltotriose transport via ABC system (periplasm) (EC 3.6.3), encoded by k141_92_27 and k141_92_28 and k141_92_29 and k141_92_30.
- ATP [cytosol] + H2O [cytosol] + Maltotetraose [periplasm] → ADP [cytosol] + H+ [cytosol] + Maltotetraose [cytosol] + Phosphate [cytosol]. Maltotetraose transport via ABC system (periplasm) (EC 3.6.3), encoded by k141_92_27 and k141_92_28 and k141_92_29 and k141_92_30.
- ATP [cytosol] + H2O [cytosol] + Maltose [periplasm] → ADP [cytosol] + H+ [cytosol] + Maltose [cytosol] + Phosphate [cytosol]. Maltose transport via ABC system (periplasm) (EC 3.6.3.19), encoded by k141_92_27 and k141_92_28 and k141_92_29 and k141_92_30.
- 2 H+ [periplasm] + L-Malate [periplasm] → 2 H+ [cytosol] + L-Malate [cytosol]. Malate transport via proton symport (2 H) (periplasm), encoded by k141_33_8.
- 3 H+ [periplasm] + L-Malate [periplasm] → 3 H+ [cytosol] + L-Malate [cytosol]. Malate transport via proton symport (3 H) (periplasm), encoded by k141_92_114 or k141_92_129.
- D-Mannose 6-phosphate [periplasm] + 2 Phosphate [cytosol] → D-Mannose 6-phosphate [cytosol] + 2 Phosphate [periplasm]. Mannose-6-phosphate transport via phosphate antiport (periplasm), encoded by k141_116_1.
- Methanol [periplasm] ⇌ Methanol [cytosol]. Methanol reversible transport via diffusion (periplasm), spontaneous (no gene).
- ATP [cytosol] + H2O [cytosol] + D-Methionine [periplasm] → ADP [cytosol] + H+ [cytosol] + D-Methionine [cytosol] + Phosphate [cytosol]. D-methionine transport via ABC system (periplasm), encoded by (k141_148_361 and k141_148_362) or (k141_148_360 and k141_148_361 and k141_148_362).
- H+ [periplasm] + 1-O-methyl-Beta-D-glucuronate [periplasm] → H+ [cytosol] + 1-O-methyl-Beta-D-glucuronate [cytosol]. 1-O-methyl-Beta-D-glucuronate transport via proton symport (periplasm), encoded by k141_60_5.
- ATP [cytosol] + H2O [cytosol] + L-Methionine Sulfoxide [periplasm] → ADP [cytosol] + H+ [cytosol] + L-Methionine Sulfoxide [cytosol] + Phosphate [cytosol]. L-methionine S-oxide transport via ABC system (periplasm), no gene assigned.
- ATP [cytosol] + H2O [cytosol] + L-methionine-R-sulfoxide [periplasm] → ADP [cytosol] + H+ [cytosol] + L-methionine-R-sulfoxide [cytosol] + Phosphate [cytosol]. L-methionine R-oxide transport via ABC system (periplasm), no gene assigned.
- H+ [periplasm] + Magnesium [periplasm] → H+ [cytosol] + Magnesium [cytosol]. Magnesium transport in via proton symport (periplasm), encoded by k141_152_33.
- H+ [periplasm] + S-Methyl-L-methionine [periplasm] → H+ [cytosol] + S-Methyl-L-methionine [cytosol]. S-methylmethionine permease (periplasm), encoded by k141_131_95.
- ATP [cytosol] + H2O [cytosol] + Methanesulfonate [periplasm] → ADP [cytosol] + H+ [cytosol] + Methanesulfonate [cytosol] + Phosphate [cytosol]. Methanesulfonate transport via ABC system (periplasm), encoded by k141_164_124 or k141_203_125 or (k141_164_124 and k141_164_127) or (k141_203_124 and k141_203_125) or (k141_164_124 and k141_164_126 and k141_164_127) or (k141_203_124 and k141_203_125 and k141_203_126).
- M-Xylene [periplasm] ⇌ M-Xylene [cytosol]. Passive diffusion, no gene assigned.
- H+ [periplasm] + Nicotinate [periplasm] → H+ [cytosol] + Nicotinate [cytosol]. Nicotinic acid transport via proton symport  periplasm, encoded by k141_148_108.
- H+ [periplasm] + Ammonium [cytosol] → H+ [cytosol] + Ammonium [periplasm]. Ammonia transport out via proton antiport, encoded by k141_68_51.
- NMN [periplasm] → NMN [cytosol]. NMN permease (periplasm), encoded by k141_66_55.
- ATP [cytosol] + H2O [cytosol] + Nitrate [periplasm] → ADP [cytosol] + H+ [cytosol] + Nitrate [cytosol] + Phosphate [cytosol]. Nitrate transport via ABC system (periplasm) (EC 3.6.3.26), encoded by k141_164_127 or (k141_164_126 and k141_203_125) or (k141_203_124 and k141_203_125).
- H+ [periplasm] + Nitrate [periplasm] → H+ [cytosol] + Nitrate [cytosol]. Nitrate transport in via proton symport (periplasm), encoded by k141_26_28.
- 2 H+ [periplasm] + Oxaloacetate [periplasm] → 2 H+ [cytosol] + Oxaloacetate [cytosol]. Oxaloacetate transport via proton symport 2 H  periplasm, encoded by k141_33_8.
- 2 H+ [periplasm] + Orotate [periplasm] → 2 H+ [cytosol] + Orotate [cytosol]. Orotate transport via proton symport (2 H) (periplasm), encoded by k141_33_8.
- ATP [cytosol] + H2O [cytosol] + 1,2-didodecanoyl-sn-glycerol 3-phosphate [cytosol] → ADP [cytosol] + H+ [cytosol] + 1,2-didodecanoyl-sn-glycerol 3-phosphate [periplasm] + Phosphate [cytosol]. Phosphatidate transport via ABC system (n-C12:0, periplasm), encoded by k141_117_116.
- ATP [cytosol] + H2O [cytosol] + 1,2-ditetradecanoyl-sn-glycerol 3-phosphate [cytosol] → ADP [cytosol] + H+ [cytosol] + 1,2-ditetradecanoyl-sn-glycerol 3-phosphate [periplasm] + Phosphate [cytosol]. Phosphatidate transport via ABC system (n-C14:0, periplasm), encoded by k141_117_116.
- ATP [cytosol] + H2O [cytosol] + 1,2-ditetradec-7-enoyl-sn-glycerol 3-phosphate [cytosol] → ADP [cytosol] + H+ [cytosol] + 1,2-ditetradec-7-enoyl-sn-glycerol 3-phosphate [periplasm] + Phosphate [cytosol]. Phosphatidate transport via ABC system (n-C14:1, periplasm), encoded by k141_117_116.
- ATP [cytosol] + H2O [cytosol] + 1,2-dihexadecanoyl-sn-glycerol 3-phosphate [cytosol] → ADP [cytosol] + H+ [cytosol] + 1,2-dihexadecanoyl-sn-glycerol 3-phosphate [periplasm] + Phosphate [cytosol]. Phosphatidate transport via ABC system (n-C16:0, periplasm), encoded by k141_117_116.
- ATP [cytosol] + H2O [cytosol] + 1,2-dihexadec-9-enoyl-sn-glycerol 3-phosphate [cytosol] → ADP [cytosol] + H+ [cytosol] + 1,2-dihexadec-9-enoyl-sn-glycerol 3-phosphate [periplasm] + Phosphate [cytosol]. Phosphatidate transport via ABC system (n-C16:1, periplasm), encoded by k141_117_116.
- ATP [cytosol] + H2O [cytosol] + 1,2-dioctadecanoyl-sn-glycerol 3-phosphate [cytosol] → ADP [cytosol] + H+ [cytosol] + 1,2-dioctadecanoyl-sn-glycerol 3-phosphate [periplasm] + Phosphate [cytosol]. Phosphatidate transport via ABC system (n-C18:0, periplasm), encoded by k141_117_116.
- ATP [cytosol] + H2O [cytosol] + 1,2-dioctadec-11-enoyl-sn-glycerol 3-phosphate [cytosol] → ADP [cytosol] + H+ [cytosol] + 1,2-dioctadec-11-enoyl-sn-glycerol 3-phosphate [periplasm] + Phosphate [cytosol]. Phosphatidate transport via ABC system (n-C18:1, periplasm), encoded by k141_117_116.
- Sodium [periplasm] + Phenylacetic acid [periplasm] ⇌ Sodium [cytosol] + Phenylacetic acid [cytosol]. Phenylacetic acid transport via sodium symport MSF, encoded by k141_92_62.
- ATP [cytosol] + H2O [cytosol] + Phosphatidylethanolamine (didodecanoyl, n-C12:0) [cytosol] → ADP [cytosol] + H+ [cytosol] + Phosphatidylethanolamine (didodecanoyl, n-C12:0) [periplasm] + Phosphate [cytosol]. Phosphatidylethanolamine transport via ABC system (n-C12:0, periplasm), encoded by k141_117_116.
- ATP [cytosol] + H2O [cytosol] + Phosphatidylethanolamine (ditetradecanoyl, n-C14:0) [cytosol] → ADP [cytosol] + H+ [cytosol] + Phosphatidylethanolamine (ditetradecanoyl, n-C14:0) [periplasm] + Phosphate [cytosol]. Phosphatidylethanolamine transport via ABC system (n-C14:0, periplasm), encoded by k141_117_116.
- ATP [cytosol] + H2O [cytosol] + Phosphatidylethanolamine (ditetradec-7-enoyl, n-C14:1) [cytosol] → ADP [cytosol] + H+ [cytosol] + Phosphatidylethanolamine (ditetradec-7-enoyl, n-C14:1) [periplasm] + Phosphate [cytosol]. Phosphatidylethanolamine transport via ABC system (n-C14:1, periplasm), encoded by k141_117_116.
- ATP [cytosol] + H2O [cytosol] + Phosphatidylethanolamine (dihexadecanoyl, n-C16:0) [cytosol] → ADP [cytosol] + H+ [cytosol] + Phosphatidylethanolamine (dihexadecanoyl, n-C16:0) [periplasm] + Phosphate [cytosol]. Phosphatidylethanolamine transport via ABC system (n-C16:0, periplasm), encoded by k141_117_116.
- ATP [cytosol] + H2O [cytosol] + Phosphatidylethanolamine (dihexadec-9enoyl, n-C16:1) [cytosol] → ADP [cytosol] + H+ [cytosol] + Phosphatidylethanolamine (dihexadec-9enoyl, n-C16:1) [periplasm] + Phosphate [cytosol]. Phosphatidylethanolamine transport via ABC system (n-C16:1, periplasm), encoded by k141_117_116.
- ATP [cytosol] + H2O [cytosol] + Phosphatidylethanolamine (dioctadecanoyl, n-C18:0) [cytosol] → ADP [cytosol] + H+ [cytosol] + Phosphatidylethanolamine (dioctadecanoyl, n-C18:0) [periplasm] + Phosphate [cytosol]. Phosphatidylethanolamine transport via ABC system (n-C18:0, periplasm), encoded by k141_117_116.
- ATP [cytosol] + H2O [cytosol] + Phosphatidylethanolamine (dioctadec-11-enoyl, n-C18:1) [cytosol] → ADP [cytosol] + H+ [cytosol] + Phosphatidylethanolamine (dioctadec-11-enoyl, n-C18:1) [periplasm] + Phosphate [cytosol]. Phosphatidylethanolamine transport via ABC system (n-C18:1, periplasm), encoded by k141_117_116.
- Phosphoenolpyruvate [periplasm] + Phosphate [cytosol] → Phosphoenolpyruvate [cytosol] + Phosphate [periplasm]. Phosphoenolpyruvate phosphate antiporter periplasm, encoded by k141_131_9.
- N-Acetyl-D-glucosamine [periplasm] + Phosphoenolpyruvate [cytosol] → N-Acetyl-D-glucosamine 6-phosphate [cytosol] + Pyruvate [cytosol]. N-Acetyl-D-glucosamine transport via PEP:Pyr PTS  (periplasm), encoded by (k141_111_141 and k141_66_122) or (k141_111_141 and k141_111_142 and k141_66_122) or (k141_111_141 and k141_111_143 and k141_69_6) or (k141_111_141 and k141_111_142 and k141_111_143 and k141_69_6).
- N-Acetyl-D-mannosamine [periplasm] + Phosphoenolpyruvate [cytosol] → N-Acetyl-D-mannosamine 6-phosphate [cytosol] + Pyruvate [cytosol]. N-acetyl-D-mannosamine transport via PTS  (periplasm), encoded by (k141_111_141 and k141_60_206 and k141_60_207 and k141_60_208) or (k141_111_141 and k141_111_142 and k141_60_206 and k141_60_207 and k141_60_208).
- N-Acetylmuramate [periplasm] + Phosphoenolpyruvate [cytosol] → N-acetylmuramate 6-phosphate [cytosol] + Pyruvate [cytosol]. N-acetylmuramate transport via PEP:Pyr PTS (periplasm), encoded by (k141_111_141 and k141_111_142 and k141_111_143) or (k141_111_141 and k141_111_142 and k141_111_143 and k141_111_154).
- Arbutin [periplasm] + Phosphoenolpyruvate [cytosol] → Arbutin 6-phosphate [cytosol] + Pyruvate [cytosol]. Arbutin transport via PEP:Pyr PTS (periplasm), encoded by (k141_111_141 and k141_111_142 and k141_64_284) or (k141_111_141 and k141_111_142 and k141_64_285).
- L-Ascorbate [periplasm] + Phosphoenolpyruvate [cytosol] → L-ascorbate-6-phosphate [cytosol] + Pyruvate [cytosol]. L-ascorbate transport via PEP:Pyr PTS (periplasm), encoded by (k141_111_141 and k141_111_142 and k141_92_182 and k141_92_183) or (k141_111_141 and k141_111_142 and k141_92_181 and k141_92_182 and k141_92_183).
- Cellobiose [extracellular space] + Phosphoenolpyruvate [cytosol] → 6-Phospho-beta-D-glucosyl-(1,4)-D-glucose [cytosol] + Pyruvate [cytosol]. Cellobiose transport via PEPPyr PTS, encoded by k141_111_142 or (k141_111_142 and k141_60_126) or (k141_111_141 and k141_111_142 and k141_64_285) or (k141_111_142 and k141_60_125 and k141_60_127) or (k141_111_142 and k141_60_126 and k141_60_127) or (k141_111_142 and k141_60_125 and k141_60_126 and k141_60_127) or (k141_111_141 and k141_111_142 and k141_60_125 and k141_60_126 and k141_60_127).
- N,N'-diacetylchitobiose [periplasm] + Phosphoenolpyruvate [cytosol] → Diacetylchitobiose-6-phosphate [cytosol] + Pyruvate [cytosol]. Chitobiose transport via PEP:Pyr PTS (periplasm), encoded by k141_111_142 or (k141_111_141 and k141_111_142 and k141_60_125 and k141_60_126 and k141_60_127).
- D-Fructose [periplasm] + Phosphoenolpyruvate [cytosol] → D-Fructose 6-phosphate [cytosol] + Pyruvate [cytosol]. Fructose transport via PEP:Pyr PTS (f6p generating) (periplasm), encoded by (k141_111_141 and k141_60_206 and k141_60_207 and k141_60_208) or (k141_111_141 and k141_111_142 and k141_60_206 and k141_60_207 and k141_60_208).
- D-Fructose [periplasm] + Phosphoenolpyruvate [cytosol] → D-Fructose 1-phosphate [cytosol] + Pyruvate [cytosol]. D-fructose transport via PEP:Pyr PTS (periplasm), encoded by (k141_111_142 and k141_131_84) or (k141_111_141 and k141_131_82 and k141_131_84) or (k141_111_141 and k141_111_142 and k141_131_82 and k141_131_84).
- Galactitol [periplasm] + Phosphoenolpyruvate [cytosol] → Galactitol 1-phosphate [cytosol] + Pyruvate [cytosol]. Galactitol transport via PEP:Pyr PTS (periplasm), encoded by (k141_111_141 and k141_111_142 and k141_131_159 and k141_131_160) or (k141_111_141 and k141_111_142 and k141_131_159 and k141_131_160 and k141_131_161).
- D-Glucosamine [periplasm] + Phosphoenolpyruvate [cytosol] → D-Glucosamine 6-phosphate [cytosol] + Pyruvate [cytosol]. D-glucosamine transport via PEP:Pyr PTS (periplasm), encoded by (k141_111_141 and k141_60_206 and k141_60_207 and k141_60_208) or (k141_111_141 and k141_111_142 and k141_60_206 and k141_60_207 and k141_60_208).
- D-Glucose [periplasm] + Phosphoenolpyruvate [cytosol] → D-Glucose 6-phosphate [cytosol] + Pyruvate [cytosol]. D-glucose transport via PEP:Pyr PTS (periplasm), encoded by (k141_111_141 and k141_111_143) or (k141_111_141 and k141_111_142 and k141_111_143) or (k141_111_141 and k141_111_143 and k141_69_6) or (k141_111_141 and k141_111_142 and k141_111_143 and k141_60_10) or (k141_111_141 and k141_111_142 and k141_111_143 and k141_69_6) or (k141_111_141 and k141_60_206 and k141_60_207 and k141_60_208) or (k141_111_141 and k141_111_142 and k141_60_206 and k141_60_207 and k141_60_208).
- Maltose [periplasm] + Phosphoenolpyruvate [cytosol] → Maltose 6'-phosphate [cytosol] + Pyruvate [cytosol]. Maltose transport via PEP:Pyr PTS (periplasm), encoded by (k141_111_141 and k141_111_143) or (k141_111_141 and k141_111_142 and k141_111_143) or (k141_111_141 and k141_111_142 and k141_111_143 and k141_60_10).
- 2(alpha-D-Mannosyl)-D-glycerate [periplasm] + Phosphoenolpyruvate [cytosol] → 2(alpha-D-Mannosyl-6-phosphate)-D-glycerate [cytosol] + Pyruvate [cytosol]. 2-O-alpha-mannosyl-D-glycerate transport via PEP:Pyr PTS (periplasm), encoded by k141_111_141 and k141_111_142 and k141_131_84.
- D-Mannose [periplasm] + Phosphoenolpyruvate [cytosol] → D-Mannose 6-phosphate [cytosol] + Pyruvate [cytosol]. D-mannose transport via PEP:Pyr PTS (periplasm), encoded by (k141_111_141 and k141_60_206 and k141_60_207 and k141_60_208) or (k141_111_141 and k141_111_142 and k141_60_206 and k141_60_207 and k141_60_208).
- D-Mannitol [periplasm] + Phosphoenolpyruvate [cytosol] → D-Mannitol 1-phosphate [cytosol] + Pyruvate [cytosol]. Mannitol transport via PEP:Pyr PTS (periplasm), encoded by (k141_111_141 and k141_39_51) or (k141_111_141 and k141_111_142 and k141_39_51) or (k141_111_141 and k141_111_142 and k141_64_45 and k141_64_46) or (k141_111_141 and k141_111_142 and k141_64_296 and k141_64_297 and k141_64_298).
- Phosphoenolpyruvate [cytosol] + D-Sorbitol [periplasm] → Pyruvate [cytosol] + D-Sorbitol 6-phosphate [cytosol]. D-sorbitol transport via PEP:Pyr PTS (periplasm), encoded by k141_111_141 and k141_111_142 and k141_64_296 and k141_64_297 and k141_64_298.
- Phosphoenolpyruvate [cytosol] + Sucrose [periplasm] → Pyruvate [cytosol] + Sucrose 6-phosphate [cytosol]. Sucrose transport via PEP:Pyr  (periplasm), encoded by k141_40_33 or (k141_111_141 and k141_111_142 and k141_111_143) or (k141_111_141 and k141_111_142 and k141_111_143 and k141_111_154).
- Phosphoenolpyruvate [cytosol] + D-Tagatose [periplasm] → Pyruvate [cytosol] + D-Tagatose-1-phosphate [cytosol]. D Tagatose transport via PEPPyr PTS periplasm, encoded by k141_111_142 and k141_131_82 and k141_131_84.
- Phosphoenolpyruvate [cytosol] + Trehalose [periplasm] → Pyruvate [cytosol] + Alpha,alpha'-Trehalose 6-phosphate [cytosol]. Trehalose transport via PEP:Pyr PTS (periplasm) (EC 2.7.1.69), encoded by k141_116_19 or (k141_111_141 and k141_111_142 and k141_111_143) or (k141_111_141 and k141_111_143 and k141_40_33) or (k141_111_141 and k141_111_142 and k141_111_143 and k141_40_33).
- ATP [cytosol] + H2O [cytosol] + Phosphatidylglycerol (didodecanoyl, n-C12:0) [cytosol] → ADP [cytosol] + H+ [cytosol] + Phosphatidylglycerol (didodecanoyl, n-C12:0) [periplasm] + Phosphate [cytosol]. Phosphatidylglycerol transport via ABC system (n-C12:0, periplasm), encoded by k141_117_116.
- ATP [cytosol] + H2O [cytosol] + Phosphatidylglycerol (ditetradecanoyl, n-C14:0) [cytosol] → ADP [cytosol] + H+ [cytosol] + Phosphatidylglycerol (ditetradecanoyl, n-C14:0) [periplasm] + Phosphate [cytosol]. Phosphatidylglycerol transport via ABC system (n-C14:0, periplasm), encoded by k141_117_116.
- ATP [cytosol] + H2O [cytosol] + Phosphatidylglycerol (ditetradec-7-enoyl, n-C14:1) [cytosol] → ADP [cytosol] + H+ [cytosol] + Phosphatidylglycerol (ditetradec-7-enoyl, n-C14:1) [periplasm] + Phosphate [cytosol]. Phosphatidylglycerol transport via ABC system (n-C14:1, periplasm), encoded by k141_117_116.
- ATP [cytosol] + H2O [cytosol] + Phosphatidylglycerol (dihexadecanoyl, n-C16:0) [cytosol] → ADP [cytosol] + H+ [cytosol] + Phosphatidylglycerol (dihexadecanoyl, n-C16:0) [periplasm] + Phosphate [cytosol]. Phosphatidylglycerol transport via ABC system (n-C16:0, periplasm), encoded by k141_117_116.
- ATP [cytosol] + H2O [cytosol] + Phosphatidylglycerol (dihexadec-9-enoyl, n-C16:1) [cytosol] → ADP [cytosol] + H+ [cytosol] + Phosphatidylglycerol (dihexadec-9-enoyl, n-C16:1) [periplasm] + Phosphate [cytosol]. Phosphatidylglycerol transport via ABC system (n-C16:1, periplasm), encoded by k141_117_116.
- ATP [cytosol] + H2O [cytosol] + Phosphatidylglycerol (dioctadecanoyl, n-C18:0) [cytosol] → ADP [cytosol] + H+ [cytosol] + Phosphatidylglycerol (dioctadecanoyl, n-C18:0) [periplasm] + Phosphate [cytosol]. Phosphatidylglycerol transport via ABC system (n-C18:0, periplasm), encoded by k141_117_116.
- ATP [cytosol] + H2O [cytosol] + Phosphatidylglycerol (dioctadec-11-enoyl, n-C18:1) [cytosol] → ADP [cytosol] + H+ [cytosol] + Phosphatidylglycerol (dioctadec-11-enoyl, n-C18:1) [periplasm] + Phosphate [cytosol]. Phosphatidylglycerol transport via ABC system (n-C18:1, periplasm), encoded by k141_117_116.
- ATP [cytosol] + H2O [cytosol] + Phosphatidylglycerophosphate (didodecanoyl, n-C12:0) [cytosol] → ADP [cytosol] + H+ [cytosol] + Phosphatidylglycerophosphate (didodecanoyl, n-C12:0) [periplasm] + Phosphate [cytosol]. Phosphatidylglycerophosphate transport via ABC system (n-C12:0, periplasm), encoded by k141_117_116.
- ATP [cytosol] + H2O [cytosol] + Phosphatidylglycerophosphate (ditetradecanoyl, n-C14:0) [cytosol] → ADP [cytosol] + H+ [cytosol] + Phosphatidylglycerophosphate (ditetradecanoyl, n-C14:0) [periplasm] + Phosphate [cytosol]. Phosphatidylglycerophosphate transport via ABC system (n-C14:0, periplasm), encoded by k141_117_116.
- ATP [cytosol] + H2O [cytosol] + Phosphatidylglycerophosphate (ditetradec-7-enoyl, n-C14:1) [cytosol] → ADP [cytosol] + H+ [cytosol] + Phosphatidylglycerophosphate (ditetradec-7-enoyl, n-C14:1) [periplasm] + Phosphate [cytosol]. Phosphatidylglycerophosphate transport via ABC system (n-C14:1, periplasm), encoded by k141_117_116.
- ATP [cytosol] + H2O [cytosol] + Phosphatidylglycerophosphate (dihexadecanoyl, n-C16:0) [cytosol] → ADP [cytosol] + H+ [cytosol] + Phosphatidylglycerophosphate (dihexadecanoyl, n-C16:0) [periplasm] + Phosphate [cytosol]. Phosphatidylglycerophosphate transport via ABC system (n-C16:0, periplasm), encoded by k141_117_116.
- ATP [cytosol] + H2O [cytosol] + Phosphatidylglycerophosphate (dihexadec-9-enoyl, n-C16:1) [cytosol] → ADP [cytosol] + H+ [cytosol] + Phosphatidylglycerophosphate (dihexadec-9-enoyl, n-C16:1) [periplasm] + Phosphate [cytosol]. Phosphatidylglycerophosphate transport via ABC system (n-C16:1, periplasm), encoded by k141_117_116.
- ATP [cytosol] + H2O [cytosol] + Phosphatidylglycerophosphate (dioctadecanoyl, n-C18:0) [cytosol] → ADP [cytosol] + H+ [cytosol] + Phosphatidylglycerophosphate (dioctadecanoyl, n-C18:0) [periplasm] + Phosphate [cytosol]. Phosphatidylglycerophosphate transport via ABC system (n-C18:0, periplasm), encoded by k141_117_116.
- ATP [cytosol] + H2O [cytosol] + Phosphatidylglycerophosphate (dioctadec-11-enoyl, n-C18:1) [cytosol] → ADP [cytosol] + H+ [cytosol] + Phosphatidylglycerophosphate (dioctadec-11-enoyl, n-C18:1) [periplasm] + Phosphate [cytosol]. Phosphatidylglycerophosphate transport via ABC system (n-C18:1, periplasm), encoded by k141_117_116.
- 3 Sodium [periplasm] + Phosphate [periplasm] → 3 Sodium [cytosol] + Phosphate [cytosol]. Phosphate transport in via three Na+ symporter (periplasm), encoded by k141_92_9.

Subsystem: Transport, Inner Membrane